# Biosynthesis of cofactors - Brucella suis ATCC 23445 (part 2 of 2)
KEGG pathway bmt01240
Organism: Brucella suis ATCC 23445 (Prokaryotes > Bacteria > Alphaproteobacteria > Brucella)
The steps and any description are KEGG's general ones. This genome's genes are matched to them by orthology.

Riboflavin biosynthesis, plants and bacteria, GTP => riboflavin/FMN/FAD (module M00125, partly present):
(5) New starting compound: D-Ribulose 5-phosphate => L-3,4-Dihydroxybutan-2-one 4-phosphate. D-Ribulose 5-phosphate <=> L-3,4-Dihydroxybutan-2-one 4-phosphate + Formate (R07281, EC 4.1.99.12). Catalysed by 3,4-dihydroxy 2-butanone 4-phosphate synthase / GTP cyclohydrolase II: ribB.
(6) 5-Amino-6-(1-D-ribitylamino)uracil + L-3,4-Dihydroxybutan-2-one 4-phosphate => 6,7-Dimethyl-8-(D-ribityl)lumazine. 5-Amino-6-(1-D-ribitylamino)uracil + L-3,4-Dihydroxybutan-2-one 4-phosphate <=> 6,7-Dimethyl-8-(D-ribityl)lumazine + 2 H2O + Orthophosphate (R04457, EC 2.5.1.78). Catalysed by 6,7-dimethyl-8-ribityllumazine synthase: ribH (BSUIS_A0803), BSUIS_B0680.
(7) 6,7-Dimethyl-8-(D-ribityl)lumazine => Riboflavin. 2 6,7-Dimethyl-8-(D-ribityl)lumazine <=> Riboflavin + 5-Amino-6-(1-D-ribitylamino)uracil (R00066, EC 2.5.1.9). Catalysed by riboflavin synthase: ribE (BSUIS_A0802).
(8) Riboflavin => FMN. ATP + Riboflavin <=> ADP + FMN (R00549, EC 2.7.1.26). Catalysed by riboflavin kinase / FMN adenylyltransferase: ribF (BSUIS_B0204).
(9) FMN => FAD. ATP + FMN <=> Diphosphate + FAD (R00161, EC 2.7.7.2). Catalysed by riboflavin kinase / FMN adenylyltransferase: ribF.

Pimeloyl-ACP biosynthesis, BioC-BioH pathway, malonyl-ACP => pimeloyl-ACP (module M00572, partly present):
(1) Malonyl-[acyl-carrier protein] => Malonyl-[acp] methyl ester. Reaction R09543. No gene is listed for this step.
(2) Malonyl-[acp] methyl ester => 3-Ketoglutaryl-[acp] methyl ester. Malonyl-[acp] methyl ester + Malonyl-[acyl-carrier protein] <=> 3-Ketoglutaryl-[acp] methyl ester + CO2 + Acyl-carrier protein (R10115, EC 2.3.1.179, 2.3.1.41). Catalysed by 3-oxoacyl-[acyl-carrier-protein] synthase I: BSUIS_A2009; 3-oxoacyl-[acyl-carrier-protein] synthase II: BSUIS_A0487, tcmK (BSUIS_A0891), BSUIS_A0892.
(3) 3-Ketoglutaryl-[acp] methyl ester => 3-Hydroxyglutaryl-[acp] methyl ester. 3-Ketoglutaryl-[acp] methyl ester + NADPH + H+ <=> 3-Hydroxyglutaryl-[acp] methyl ester + NADP+ (R10116, EC 1.1.1.100). Catalysed by 3-oxoacyl-[acyl-carrier protein] reductase: nodG (BSUIS_A0484), BSUIS_B0032, BSUIS_B0399, BSUIS_B0769, BSUIS_B1008.
(4) 3-Hydroxyglutaryl-[acp] methyl ester => Enoylglutaryl-[acp] methyl ester. 3-Hydroxyglutaryl-[acp] methyl ester <=> Enoylglutaryl-[acp] methyl ester + H2O (R10117, EC 4.2.1.59). Catalysed by 3-hydroxyacyl-[acyl-carrier-protein] dehydratase: fabZ (BSUIS_A1200).
(5) Enoylglutaryl-[acp] methyl ester => Glutaryl-[acp] methyl ester. Enoylglutaryl-[acp] methyl ester + NADPH + H+ <=> Glutaryl-[acp] methyl ester + NADP+ (R10118, EC 1.3.1.10). Catalysed by enoyl-[acyl-carrier protein] reductase I: fabI (BSUIS_A0445), fabI (BSUIS_A2008).
(6) Glutaryl-[acp] methyl ester => 3-Ketopimeloyl-[acp] methyl ester. Glutaryl-[acp] methyl ester + Malonyl-[acyl-carrier protein] <=> 3-Ketopimeloyl-[acp] methyl ester + CO2 + Acyl-carrier protein (R10119, EC 2.3.1.179, 2.3.1.41). Catalysed by 3-oxoacyl-[acyl-carrier-protein] synthase I: BSUIS_A2009; 3-oxoacyl-[acyl-carrier-protein] synthase II: BSUIS_A0487, tcmK, BSUIS_A0892.
(7) 3-Ketopimeloyl-[acp] methyl ester => 3-Hydroxypimeloyl-[acp] methyl ester. 3-Ketopimeloyl-[acp] methyl ester + NADPH + H+ <=> 3-Hydroxypimeloyl-[acp] methyl ester + NADP+ (R10120, EC 1.1.1.100). Catalysed by 3-oxoacyl-[acyl-carrier protein] reductase: nodG, BSUIS_B0032, BSUIS_B0399, BSUIS_B0769, BSUIS_B1008.
(8) 3-Hydroxypimeloyl-[acp] methyl ester => Enoylpimeloyl-[acp] methyl ester. 3-Hydroxypimeloyl-[acp] methyl ester <=> Enoylpimeloyl-[acp] methyl ester + H2O (R10121, EC 4.2.1.59). Catalysed by 3-hydroxyacyl-[acyl-carrier-protein] dehydratase: fabZ.
(9) Enoylpimeloyl-[acp] methyl ester => Pimeloyl-[acyl-carrier protein] methyl ester. Enoylpimeloyl-[acp] methyl ester + NADPH + H+ <=> Pimeloyl-[acyl-carrier protein] methyl ester + NADP+ (R10122, EC 1.3.1.10). Catalysed by enoyl-[acyl-carrier protein] reductase I: fabI.
(10) Pimeloyl-[acyl-carrier protein] methyl ester => Pimeloyl-[acyl-carrier protein]. Reaction R09725. No gene is listed for this step.

Ubiquinone biosynthesis, O2-independent, prokaryotes, chorismate (+ polyprenyl-PP) => ubiquinol (module M00989, partly present):
(1) Chorismate <=> 4-Hydroxybenzoate. Reaction R01302. No gene is listed for this step.
(2) 4-Hydroxybenzoate + all-trans-Polyprenyl diphosphate => 4-Hydroxy-3-polyprenylbenzoate. all-trans-Polyprenyl diphosphate + 4-Hydroxybenzoate <=> 4-Hydroxy-3-polyprenylbenzoate + Diphosphate (R05000, EC 2.5.1.39). Catalysed by 4-hydroxybenzoate polyprenyltransferase: ubiA (BSUIS_A0441).
(3) 4-Hydroxy-3-polyprenylbenzoate => 2-Polyprenylphenol. 2-Polyprenylphenol + CO2 <=> 4-Hydroxy-3-polyprenylbenzoate (R04985, EC 4.1.1.98). Catalysed by 4-hydroxy-3-polyprenylbenzoate decarboxylase: ubiD (BSUIS_B0298); flavin prenyltransferase: BSUIS_B0299.
(4) 2-Polyprenylphenol => 2-Polyprenyl-6-hydroxyphenol. 2-Polyprenylphenol + Prephenate + Acceptor <=> 2-Polyprenyl-6-hydroxyphenol + Phenylpyruvate + CO2 + Reduced acceptor (R13439, EC 1.97.1.15). Catalysed by 2-(all-trans-polyprenyl)phenol 6-hydroxylase (prephenate) UbiU: BSUIS_B0296; 2-(all-trans-polyprenyl)phenol 6-hydroxylase (prephenate) UbiV: BSUIS_B0295.
(5) 2-Polyprenyl-6-hydroxyphenol => 2-Polyprenyl-6-methoxyphenol. 2-Polyprenyl-6-hydroxyphenol + S-Adenosyl-L-methionine <=> 2-Polyprenyl-6-methoxyphenol + S-Adenosyl-L-homocysteine (R08769, EC 2.1.1.222). Catalysed by 2-polyprenyl-6-hydroxyphenyl methylase / 3-demethylubiquinone-9 3-methyltransferase: ubiG (BSUIS_A1713).
(6) 2-Polyprenyl-6-methoxyphenol => 2-Methoxy-6-all-trans-polyprenyl-1,4-benzoquinol. 2-Polyprenyl-6-methoxyphenol + Prephenate + Acceptor <=> 2-Methoxy-6-all-trans-polyprenyl-1,4-benzoquinol + Phenylpyruvate + CO2 + Reduced acceptor (R13440, EC 1.97.1.15). Catalysed by 2-(all-trans-polyprenyl)phenol 6-hydroxylase (prephenate) UbiU: BSUIS_B0296; 2-(all-trans-polyprenyl)phenol 6-hydroxylase (prephenate) UbiV: BSUIS_B0295.
(7) 2-Methoxy-6-all-trans-polyprenyl-1,4-benzoquinol => 5-Methoxy-2-methyl-3-(all-trans-polyprenyl)benzene-1,4-diol. S-Adenosyl-L-methionine + 2-Methoxy-6-all-trans-polyprenyl-1,4-benzoquinol <=> S-Adenosyl-L-homocysteine + 5-Methoxy-2-methyl-3-(all-trans-polyprenyl)benzene-1,4-diol (R09737, EC 2.1.1.201). Catalysed by demethylmenaquinone methyltransferase / 2-methoxy-6-polyprenyl-1,4-benzoquinol methylase: BSUIS_B1061.
(8) 5-Methoxy-2-methyl-3-(all-trans-polyprenyl)benzene-1,4-diol => 3-Demethylubiquinol. 5-Methoxy-2-methyl-3-(all-trans-polyprenyl)benzene-1,4-diol + Prephenate + Acceptor <=> 3-Demethylubiquinol + Phenylpyruvate + CO2 + Reduced acceptor (R13441, EC 1.97.1.15). Catalysed by 2-(all-trans-polyprenyl)phenol 6-hydroxylase (prephenate) UbiU: BSUIS_B0296; 2-(all-trans-polyprenyl)phenol 6-hydroxylase (prephenate) UbiV: BSUIS_B0295.
(9) 3-Demethylubiquinol => Ubiquinol. S-Adenosyl-L-methionine + 3-Demethylubiquinol <=> S-Adenosyl-L-homocysteine + Ubiquinol (R12657, EC 2.1.1.64). Catalysed by 2-polyprenyl-6-hydroxyphenyl methylase / 3-demethylubiquinone-9 3-methyltransferase: ubiG.

De novo pyrimidine biosynthesis, glutamine (+ PRPP) => UMP (module M00051, partly present):
(1) L-Glutamine => Carbamoyl phosphate. 2 ATP + L-Glutamine + HCO3- + H2O <=> 2 ADP + Orthophosphate + L-Glutamate + Carbamoyl phosphate (R00575, EC 6.3.5.5). Catalysed by carbamoyl-phosphate synthase large subunit: carB (BSUIS_A1545); carbamoyl-phosphate synthase small subunit: carA (BSUIS_A1539).
(2) Carbamoyl phosphate => N-Carbamoyl-L-aspartate. Carbamoyl phosphate + L-Aspartate <=> Orthophosphate + N-Carbamoyl-L-aspartate (R01397, EC 2.1.3.2). Catalysed by aspartate carbamoyltransferase catalytic subunit: pyrB (BSUIS_B0596).
(3) N-Carbamoyl-L-aspartate => (S)-Dihydroorotate. (S)-Dihydroorotate + H2O <=> N-Carbamoyl-L-aspartate (R01993, EC 3.5.2.3). Catalysed by dihydroorotase: pyrC (BSUIS_A0696), pyrC (BSUIS_B0597).
(4) (S)-Dihydroorotate => Orotate. (S)-Dihydroorotate + Quinone <=> Orotate + Hydroquinone (R01868, EC 1.3.5.2). Catalysed by dihydroorotate dehydrogenase: pyrD (BSUIS_A0339).
(5) Orotate + 5-Phospho-alpha-D-ribose 1-diphosphate => Orotidine 5'-phosphate. Orotidine 5'-phosphate + Diphosphate <=> Orotate + 5-Phospho-alpha-D-ribose 1-diphosphate (R01870, EC 2.4.2.10). Catalysed by orotate phosphoribosyltransferase: pyrE (BSUIS_A0681).
(6) Orotidine 5'-phosphate => UMP. Orotidine 5'-phosphate <=> UMP + CO2 (R00965, EC 4.1.1.23). Catalysed by orotidine-5'-phosphate decarboxylase: pyrF (BSUIS_A1968).

Pyridoxal phosphate biosynthesis, erythrose-4P => pyridoxal-P (module M00124, partly present):
(1) D-Erythrose 4-phosphate <=> 4-Phospho-D-erythronate. Reaction R01825. No gene is listed for this step.
(2) 4-Phospho-D-erythronate <=> 2-Oxo-3-hydroxy-4-phosphobutanoate. Reaction R04210. No gene is listed for this step.
(3) 2-Oxo-3-hydroxy-4-phosphobutanoate <=> O-Phospho-4-hydroxy-L-threonine. O-Phospho-4-hydroxy-L-threonine + 2-Oxoglutarate <=> 2-Oxo-3-hydroxy-4-phosphobutanoate + L-Glutamate (R05085, EC 2.6.1.52). Catalysed by phosphoserine aminotransferase: BSUIS_B1162.
(4) O-Phospho-4-hydroxy-L-threonine => 2-Amino-3-oxo-4-phosphonooxybutyrate. O-Phospho-4-hydroxy-L-threonine + NAD+ <=> 2-Amino-3-oxo-4-phosphonooxybutyrate + NADH + H+ (R05681, EC 1.1.1.262). Catalysed by 4-hydroxythreonine-4-phosphate dehydrogenase: pdxA (BSUIS_A0711).
(5) 2-Amino-3-oxo-4-phosphonooxybutyrate => 3-Amino-2-oxopropyl phosphate. 2-Amino-3-oxo-4-phosphonooxybutyrate <=> 3-Amino-2-oxopropyl phosphate + CO2 (R07406, EC 1.1.1.262). Catalysed by 4-hydroxythreonine-4-phosphate dehydrogenase: pdxA.
(6) 3-Amino-2-oxopropyl phosphate => Pyridoxine phosphate. 3-Amino-2-oxopropyl phosphate + 1-Deoxy-D-xylulose 5-phosphate <=> Pyridoxine phosphate + Orthophosphate + 2 H2O (R05838, EC 2.6.99.2). Catalysed by pyridoxine 5-phosphate synthase: pdxJ (BSUIS_A1435).
(7) Pyridoxine phosphate => Pyridoxal phosphate. Pyridoxine phosphate + Oxygen <=> Hydrogen peroxide + Pyridoxal phosphate (R00278, EC 1.4.3.5). Catalysed by pyridoxamine 5'-phosphate oxidase: pdxH (BSUIS_A0442).

C1-unit interconversion, prokaryotes (module M00140, partly present):
(1) Tetrahydrofolate => 5,10-Methylenetetrahydrofolate. 5,10-Methylenetetrahydrofolate + Glycine + H2O <=> Tetrahydrofolate + L-Serine (R00945, EC 2.1.2.1). Catalysed by glycine hydroxymethyltransferase: glyA (BSUIS_A0799).
(2) 5,10-Methylenetetrahydrofolate <=> 5,10-Methenyltetrahydrofolate. 5,10-Methylenetetrahydrofolate + NADP+ <=> 5,10-Methenyltetrahydrofolate + NADPH (R01220, EC 1.5.1.5). Catalysed by methylenetetrahydrofolate dehydrogenase (NADP+) / methenyltetrahydrofolate cyclohydrolase: BSUIS_B0773.
(3) 5,10-Methenyltetrahydrofolate <=> 10-Formyltetrahydrofolate. 5,10-Methenyltetrahydrofolate + H2O <=> 10-Formyltetrahydrofolate + H+ (R01655, EC 3.5.4.9). Catalysed by methylenetetrahydrofolate dehydrogenase (NADP+) / methenyltetrahydrofolate cyclohydrolase: BSUIS_B0773.
(4) 10-Formyltetrahydrofolate => Tetrahydrofolate. Reaction R00943. No gene is listed for this step.

Pantothenate biosynthesis, 2-oxoisovalerate/spermine => pantothenate (module M00913, partly present):
(1) 3-Methyl-2-oxobutanoic acid => 2-Dehydropantoate. 5,10-Methylenetetrahydrofolate + 3-Methyl-2-oxobutanoic acid + H2O <=> Tetrahydrofolate + 2-Dehydropantoate (R01226, EC 2.1.2.11). Catalysed by 3-methyl-2-oxobutanoate hydroxymethyltransferase: panB (BSUIS_A0361).
(2) 2-Dehydropantoate => (R)-Pantoate. Reaction R02472. No gene is listed for this step.
(3) New starting compound: Spermine => 3-Aminopropanal. Reaction R09076. No gene is listed for this step.
(4) 3-Aminopropanal => beta-Alanine. 3-Aminopropanal + NAD+ + H2O <=> beta-Alanine + NADH + H+ (R00904, EC 1.2.1.3). Catalysed by aldehyde dehydrogenase (NAD+): BSUIS_B1009.
(5) (R)-Pantoate + beta-Alanine => Pantothenate. ATP + (R)-Pantoate + beta-Alanine <=> AMP + Diphosphate + Pantothenate (R02473, EC 6.3.2.1). Catalysed by pantoate--beta-alanine ligase: panC (BSUIS_A0360).

Further reactions:
- 1-Deoxy-D-xylulose 5-phosphate + Iminoglycine + Thiocarboxy-[sulfur-carrier protein] => 2-[(2R,5Z)-2-Carboxy-4-methylthiazol-5(2H)-ylidene]ethyl phosphate. 1-Deoxy-D-xylulose 5-phosphate + Iminoglycine + Thiocarboxy-[sulfur-carrier protein] <=> 2-[(2R,5Z)-2-Carboxy-4-methylthiazol-5(2H)-ylidene]ethyl phosphate + Sulfur-carrier protein + 2 H2O (R10247, EC 2.8.1.10). Catalysed by thiazole synthase: thiG (BSUIS_A0214).
- 4-Amino-2-methyl-5-(phosphooxymethyl)pyrimidine => 4-Amino-5-hydroxymethyl-2-methylpyrimidine diphosphate. ATP + 4-Amino-2-methyl-5-(phosphooxymethyl)pyrimidine <=> ADP + 4-Amino-5-hydroxymethyl-2-methylpyrimidine diphosphate (R04509, EC 2.7.4.7). Catalysed by hydroxymethylpyrimidine/phosphomethylpyrimidine kinase: thiD (BSUIS_A0217).
- 4-Amino-5-hydroxymethyl-2-methylpyrimidine diphosphate + 2-(2-Carboxy-4-methylthiazol-5-yl)ethyl phosphate => Thiamin monophosphate. 4-Amino-5-hydroxymethyl-2-methylpyrimidine diphosphate + 2-(2-Carboxy-4-methylthiazol-5-yl)ethyl phosphate <=> Thiamin monophosphate + Diphosphate + CO2 (R10712, EC 2.5.1.3). Catalysed by thiamine-phosphate pyrophosphorylase: thiE (BSUIS_A0213), BSUIS_B1183.
- Demethylmenaquinol => Menaquinol. Demethylmenaquinol + S-Adenosyl-L-methionine <=> Menaquinol + S-Adenosyl-L-homocysteine (R09736, EC 2.1.1.163). Catalysed by demethylmenaquinone methyltransferase / 2-methoxy-6-polyprenyl-1,4-benzoquinol methylase: BSUIS_B1061.
- 2-Polyprenyl-6-methoxyphenol => 2-Methoxy-6-all-trans-polyprenyl-1,4-benzoquinol. 2-Polyprenyl-6-methoxyphenol + Oxygen <=> 2-Methoxy-6-all-trans-polyprenyl-1,4-benzoquinol + H2O (R12658, EC 1.14.13.-). Catalysed by 2-octaprenyl-6-methoxyphenol hydroxylase: BSUIS_A1739, BSUIS_B0569.
- Coproporphyrin III => Fe-coproporphyrin III. Fe-coproporphyrin III + 2 H+ <=> Coproporphyrin III + Fe2+ (R11329, EC 4.99.1.9). Catalysed by protoporphyrin/coproporphyrin ferrochelatase: hemH.
- Nicotinate D-ribonucleotide => Deamino-NAD+. ATP + Nicotinate D-ribonucleotide <=> Diphosphate + Deamino-NAD+ (R03005, EC 2.7.7.18). Catalysed by nicotinate-nucleotide adenylyltransferase: nadD (BSUIS_B1320).
- Deamino-NAD+ => NAD+. ATP + Deamino-NAD+ + Ammonia <=> AMP + Diphosphate + NAD+ (R00189, EC 6.3.1.5). Catalysed by NAD+ synthase: nadE (BSUIS_A1058).
- Glycine => Iminoglycine. Glycine + Oxygen <=> Iminoglycine + Hydrogen peroxide (R07463, EC 1.4.3.19). Catalysed by glycine oxidase: thiO (BSUIS_A0216).
- Glycine => 5-Aminolevulinate. Succinyl-CoA + Glycine <=> 5-Aminolevulinate + CoA + CO2 (R00830, EC 2.3.1.37). Catalysed by 5-aminolevulinate synthase: hemA (BSUIS_A0348).
- Sirohydrochlorin => Siroheme. Siroheme + 2 H+ <=> Fe2+ + Sirohydrochlorin (R02864, EC 4.99.1.4). Catalysed by uroporphyrin-III C-methyltransferase / precorrin-2 dehydrogenase / sirohydrochlorin ferrochelatase: cobA.
- D-Glucose 1-phosphate => UDP-glucose. UTP + D-Glucose 1-phosphate <=> Diphosphate + UDP-glucose (R00289, EC 2.7.7.9). Catalysed by UTP--glucose-1-phosphate uridylyltransferase: galU (BSUIS_B0076).
- UDP-glucose => UDP-glucuronate. UDP-glucose + H2O + 2 NAD+ <=> UDP-glucuronate + 2 NADH + 2 H+ (R00286, EC 1.1.1.22). Catalysed by UDPglucose 6-dehydrogenase: BSUIS_B0541.
- Thiamin monophosphate => Thiamine. Thiamin monophosphate + H2O <=> Thiamine + Orthophosphate (R02135, EC 3.1.3.1). Catalysed by alkaline phosphatase: phoA.
- Thiamine => Thiamin diphosphate. ATP + Thiamine <=> AMP + Thiamin diphosphate (R00619, EC 2.7.6.2). Catalysed by thiamine pyrophosphokinase: BSUIS_B1232.
- 8-Amino-7-(carboxyamino)nonanoate => Dethiobiotin. 8-Amino-7-(carboxyamino)nonanoate + ATP <=> Dethiobiotin + ADP + Orthophosphate (R12934, EC 6.3.3.3). Catalysed by dethiobiotin synthetase: bioD.
- Chorismate => 4-Amino-4-deoxychorismate. Chorismate + L-Glutamine <=> 4-Amino-4-deoxychorismate + L-Glutamate (R01716, EC 2.6.1.85). Catalysed by para-aminobenzoate synthetase component I: pabB (BSUIS_B0085).
- 4-Amino-4-deoxychorismate => 4-Aminobenzoate. 4-Amino-4-deoxychorismate <=> 4-Aminobenzoate + Pyruvate (R05553, EC 4.1.3.38). Catalysed by 4-amino-4-deoxychorismate lyase: BSUIS_B0084.
- Phylloquinone => Phylloquinol. Phylloquinone + NADH + H+ <=> Phylloquinol + NAD+ (R03816, EC 1.6.5.2). Catalysed by NAD(P)H dehydrogenase (quinone): wrbA (BSUIS_A1092).
- Heme => Heme O. Heme + H2O + trans,trans-Farnesyl diphosphate <=> Heme O + Diphosphate (R07411, EC 2.5.1.141). Catalysed by heme o synthase: cyoE (BSUIS_A0496).
- Heme O => Heme A. Heme O + H2O + 2 Acceptor <=> Heme A + 2 Reduced acceptor (R07412, EC 1.17.99.9). Catalysed by heme a synthase: BSUIS_A0824.
- GTP => 7,8-Dihydroneopterin 3'-triphosphate. GTP + H2O <=> 7,8-Dihydroneopterin 3'-triphosphate + Formate (R00424, EC 3.5.4.16). Catalysed by GTP cyclohydrolase IA: folE.
- 7,8-Dihydroneopterin 3'-triphosphate => 6-Pyruvoyltetrahydropterin. 7,8-Dihydroneopterin 3'-triphosphate <=> 6-Pyruvoyltetrahydropterin + Triphosphate (R04286, EC 4.2.3.12). Catalysed by 6-pyruvoyltetrahydropterin/6-carboxytetrahydropterin synthase: BSUIS_A1813.
- 4-Methyl-5-(2-phosphooxyethyl)thiazole + 4-Amino-5-hydroxymethyl-2-methylpyrimidine diphosphate => Thiamin monophosphate. 4-Amino-5-hydroxymethyl-2-methylpyrimidine diphosphate + 4-Methyl-5-(2-phosphooxyethyl)thiazole <=> Diphosphate + Thiamin monophosphate (R03223, EC 2.5.1.3). Catalysed by thiamine-phosphate pyrophosphorylase: thiE, BSUIS_B1183.
- Menaquinone => Menaquinol. Menaquinone + H+ + NADH <=> Menaquinol + NAD+ (R02964, EC 1.6.5.2). Catalysed by NAD(P)H dehydrogenase (quinone): wrbA.
- NAD+ => NADP+. ATP + NAD+ <=> ADP + NADP+ (R00104, EC 2.7.1.23). Catalysed by NAD+ kinase: ppnK (BSUIS_A0978).
- Dihydrofolate <=> Folate. Dihydrofolate + NAD+ <=> Folate + NADH + H+ (R02235, EC 1.5.1.3). Catalysed by dihydrofolate reductase: BSUIS_A1449.
- Folate => Tetrahydrofolate. Tetrahydrofolate + 2 NAD+ <=> Folate + 2 NADH + 2 H+ (R00937, EC 1.5.1.3). Catalysed by dihydrofolate reductase: BSUIS_A1449.
- Tetrahydrofolate <=> THF-L-glutamate. ATP + Tetrahydrofolate + L-Glutamate <=> ADP + Orthophosphate + THF-L-glutamate (R00942, EC 6.3.2.17). Catalysed by dihydrofolate synthase / folylpolyglutamate synthase: folC.
- Folate => Tetrahydrofolate. Tetrahydrofolate + 2 NADP+ <=> Folate + 2 NADPH + 2 H+ (R00940, EC 1.5.1.3). Catalysed by dihydrofolate reductase: BSUIS_A1449.
- Dihydrofolate <=> Folate. Dihydrofolate + NADP+ <=> Folate + NADPH + H+ (R02236, EC 1.5.1.3). Catalysed by dihydrofolate reductase: BSUIS_A1449.
- Thiamine => 5-(2-Hydroxyethyl)-4-methylthiazole + 4-Amino-5-hydroxymethyl-2-methylpyrimidine. Thiamine + H2O <=> 4-Amino-5-hydroxymethyl-2-methylpyrimidine + 5-(2-Hydroxyethyl)-4-methylthiazole + H+ (R02133, EC 3.5.99.2). Catalysed by thiaminase (transcriptional activator TenA): BSUIS_A0211.
- 4-Amino-5-hydroxymethyl-2-methylpyrimidine => 4-Amino-2-methyl-5-(phosphooxymethyl)pyrimidine. ATP + 4-Amino-5-hydroxymethyl-2-methylpyrimidine <=> ADP + 4-Amino-2-methyl-5-(phosphooxymethyl)pyrimidine (R03471, EC 2.7.1.49). Catalysed by hydroxymethylpyrimidine/phosphomethylpyrimidine kinase: thiD.
- Enzyme N6-(dihydrolipoyl)lysine <=> Enzyme N6-(lipoyl)lysine. Enzyme N6-(dihydrolipoyl)lysine + NAD+ <=> Enzyme N6-(lipoyl)lysine + NADH + H+ (R07618, EC 1.8.1.4). Catalysed by dihydrolipoyl dehydrogenase: lpdA (BSUIS_A1175), lpdA (BSUIS_A1758), lpdA (BSUIS_B0522).
- Pyridoxal <=> Pyridoxal phosphate. ATP + Pyridoxal <=> ADP + Pyridoxal phosphate (R00174, EC 2.7.1.35). Catalysed by pyridoxine kinase: BSUIS_B1307.
- L-Methionine => S-Adenosyl-L-methionine. Orthophosphate + Diphosphate + S-Adenosyl-L-methionine <=> ATP + L-Methionine + H2O (R00177, EC 2.5.1.6). Catalysed by S-adenosylmethionine synthetase: metK (BSUIS_A1997).
- Nicotinamide => Nicotinate. Nicotinamide + H2O <=> Nicotinate + Ammonia (R01268, EC 3.5.1.19). Catalysed by nicotinamidase/pyrazinamidase: BSUIS_A1517.
- Nicotinate => Nicotinate D-ribonucleotide. Nicotinate D-ribonucleotide + Diphosphate + ADP + Orthophosphate <=> Nicotinate + 5-Phospho-alpha-D-ribose 1-diphosphate + ATP + H2O + H+ (R01724, EC 6.3.4.21). Catalysed by nicotinate phosphoribosyltransferase: pncB (BSUIS_A0117).
- Cob(I)alamin => Cobamide coenzyme. ATP + Cob(I)alamin <=> Triphosphate + Cobamide coenzyme (R01492, EC 2.5.1.17). Catalysed by cob(I)alamin adenosyltransferase: BSUIS_A1815; cob(I)alamin adenosyltransferase: cobO.
- Pyridoxine <=> Pyridoxine phosphate. ATP + Pyridoxine <=> ADP + Pyridoxine phosphate (R01909, EC 2.7.1.35). Catalysed by pyridoxine kinase: BSUIS_B1307.
- L-Cysteine => [Enzyme]-S-sulfanylcysteine. [Enzyme]-cysteine + L-Cysteine <=> [Enzyme]-S-sulfanylcysteine + L-Alanine (R07460, EC 2.8.1.7). Catalysed by cysteine desulfurase: iscS (BSUIS_A0970).
- Reduced FMN => Dimethylbenzimidazole. Reduced FMN + Oxygen <=> Dimethylbenzimidazole + D-Erythrose 4-phosphate + H2O (R09083, EC 1.13.11.79). Catalysed by 5,6-dimethylbenzimidazole synthase: bluB (BSUIS_B1050).
- 7,8-Dihydrobiopterin => Tetrahydrobiopterin. Tetrahydrobiopterin + NADP+ <=> 7,8-Dihydrobiopterin + NADPH + H+ (R11765, EC 1.5.1.3). Catalysed by dihydrofolate reductase: BSUIS_A1449.
- THF-polyglutamate <=> THF-polyglutamate. ATP + THF-polyglutamate(n) + L-Glutamate <=> ADP + Orthophosphate + THF-polyglutamate(n+1) (R04241, EC 6.3.2.17). Catalysed by dihydrofolate synthase / folylpolyglutamate synthase: folC.

Other genes on the map:
- BSUIS_B0297: Hypothetical protein, conserved [K24843]

Modules complete in this genome:
- Tetrahydrofolate biosynthesis, GTP => THF (M00126)
- Adenine ribonucleotide biosynthesis, IMP => ADP,ATP (M00049)
- Pyrimidine ribonucleotide biosynthesis, UMP => UDP/UTP,CDP/CTP (M00052)
- Glutathione biosynthesis, glutamate => glutathione (M00118)
- Coenzyme A biosynthesis, pantothenate => CoA (M00120)
- Biotin biosynthesis, pimeloyl-ACP/CoA => biotin (M00123)
- Lipoic acid biosynthesis, plants and bacteria, octanoyl-ACP => dihydrolipoyl-E2/H (M00881)
- Molybdenum cofactor biosynthesis, GTP => molybdenum cofactor (M00880)
